One subsystem of MGYG000315127.gff (ParkinsonLab/ChickenGIT_modeling), a genome-scale metabolic model of an organism or community that the file does not name: 6 reactions and 2 genes.

1. 1,2-Ethanediol:NAD+ oxidoreductase, EC 1.1.1.77
   NAD + 1,2-Ethanediol <=> H+ + NADH + Glycolaldehyde  (cytosol)
   Genes: MGYG000315127_13_34550_35692
   KEGG R01781; MetaNetX MNXR107167

2. glycolaldehyde:NAD+ oxidoreductase, EC 1.2.1.21
   H2O + NAD + Glycolaldehyde <=> 2 H+ + NADH + Glycolate  (cytosol)
   Genes: MGYG000315127_13_36931_38361
   KEGG R01333; MetaNetX MNXR100060

3. Propane-1,2-diol:NAD+ oxidoreductase, EC 1.1.1.77
   NAD + 1,2-Propanediol <=> H+ + NADH + L-Lactaldehyde  (cytosol)
   Genes: MGYG000315127_13_34550_35692
   KEGG R02257; MetaNetX MNXR107413

4. (S)-lactaldehyde:NAD+ oxidoreductase, EC 1.2.1.21
   H2O + NAD + L-Lactaldehyde => 2 H+ + NADH + L-Lactate  (cytosol)
   Genes: MGYG000315127_13_36931_38361
   KEGG R01446; MetaNetX MNXR101018

5. (S)-Propane-1,2-diol:NAD+ oxidoreductase, EC 1.1.1.77
   NAD + (2S)-propane-1,2-diol <=> H+ + NADH + L-Lactaldehyde  (cytosol)
   Genes: MGYG000315127_13_34550_35692

6. (R)-Propane-1,2-diol:NAD+ oxidoreductase, EC 1.1.1.77
   NAD + (R)-1,2-Propanediol <=> H+ + NADH + D-Lactaldehyde  (cytosol)
   Genes: MGYG000315127_13_34550_35692
   KEGG R03080; MetaNetX MNXR95713

Subsystem: ethylene glycol degradation